Plant polysaccharide degradation in Enterococcus faecalis B4267
Subsystem of AGORA2 Enterococcus faecalis B4267, a genome-scale metabolic model of Enterococcus faecalis B4267, version 2.01. It holds 3 reactions.

1. Beta-2-1 fructan degradation, extracellular, EC 3.2.1.65
   2 H2O + Kestose (2 fru, 1 glc inulin-type fructo-oligosaccharide) -> 2 D-Fructose + D-glucose  (extracellular space)

2. Beta-2-1 fructan degradation, extracellular, EC 3.2.1.65
   4 H2O + Kestopentaose (4 fru, 1 glc inulin-type fructo-oligosaccharide) -> 4 D-Fructose + D-glucose  (extracellular space)

3. Beta-2-1 fructan degradation, extracellular, EC 3.2.1.65
   3 H2O + Kestotetraose (3 fru, 1 glc inulin-type fructo-oligosaccharide) -> 3 D-Fructose + D-glucose  (extracellular space)